One subsystem of Path2Models BMID000000141711, a genome-scale metabolic model of Onion yellows phytoplasma (strain OY-M): 7 reactions and 2 genes.
The model assigns no subsystems; reactions are grouped by the KEGG pathway of their KEGG reaction, so a group may be only a fragment of its pathway. Arrows are two-way because the pipeline did not curate directions.

1. N2-Acetyl-L-ornithine:2-oxoglutarate aminotransferase, EC 2.6.1.11
   2-oxoglutarate + N(2)-acetyl-L-ornithine zwitterion <-> 2-acetamido-5-oxopentanoate + L-glutamate  (intracellular)
   KEGG R02283

2. N-acetyl-L-glutamate-5-semialdehyde:NADP+ 5-oxidoreductase (phosphrylating), EC 1.2.1.38
   H(+) + N-acetyl-L-gamma-glutamyl phosphate(3-) + NADPH <-> 2-acetamido-5-oxopentanoate + NADP(+) + phosphate  (intracellular)
   KEGG R03443

3. acetyl-CoA:L-glutamate N-acetyltransferase, EC 2.1.4.1, 2.3.1.1
   H(+) + CoA + N-acetyl-L-glutamate(2-) <-> acetyl-CoA(4-) + L-glutamate  (intracellular)
   KEGG R00259

4. L-Glutamine amidohydrolase, EC 1.4.1.13, 1.4.7.1, 3.5.1.2, 3.5.1.38, 4.3.3.6, 6.3.5.4, 6.3.5.5
   H2O + L-glutamine zwitterion <-> NH4(+) + L-glutamate  (intracellular)
   Genes: MetaCyc_GHF5_622_MONOMER
   KEGG R00256

5. ATP:N-acetyl-L-glutamate 5-phosphotransferase, EC 2.7.2.8
   ATP + N-acetyl-L-glutamate(2-) <-> N-acetyl-L-gamma-glutamyl phosphate(3-) + ADP  (intracellular)
   KEGG R02649

6. N-acetyl-L-citrulline amidohydrolase, EC 3.5.1.16, 3.5.1.-
   H2O + N-acetyl-L-citrullinate <-> L-citrulline zwitterion + acetate  (intracellular)
   Genes: MetaCyc_GHF5_307_MONOMER
   KEGG R09107

7. N2-Acetyl-L-ornithine amidohydrolase, EC 3.5.1.14, 3.5.1.16
   H2O + N(2)-acetyl-L-ornithine zwitterion <-> L-ornithinium(1+) + acetate  (intracellular)
   Genes: MetaCyc_GHF5_307_MONOMER
   KEGG R00669

Genes: MetaCyc_GHF5_622_MONOMER, MetaCyc_GHF5_307_MONOMER

Subsystem: Arginine and proline metabolism